Organism: Bos taurus
Category: Metabolic
Propagated by homology from PW037193

Steps:
1. NADH + Dihydroxyacetone phosphate + Hydrogen Ion => NAD + Glycerol 3-phosphate; enzyme: Glycerol-3-phosphate dehydrogenase [NAD(+)], cytoplasmic (GPD1)
2. Docosanoyl-CoA + Glycerol 3-phosphate => Coenzyme A + LPA(22:0/0:0); enzyme: Dihydroxyacetone phosphate acyltransferase (GNPAT)
3. Transport: LPA(22:0/0:0) [Mitochondrial Outer Membrane] => LPA(22:0/0:0) [Endoplasmic Reticulum Membrane]
4. Docosanoyl-CoA + LPA(22:0/0:0) => Coenzyme A + PA(22:0/22:0); enzyme: 1-acyl-sn-glycerol-3-phosphate acyltransferase alpha (AGPAT1)
5. PA(22:0/22:0) + Water => DG(22:0/22:0/0:0) + Phosphate; enzyme: Lipin 1 (LPIN1)
6. DG(22:0/22:0/0:0) + Isotetradecanoyl-CoA => Coenzyme A + TG(22:0/22:0/i-14:0); enzyme: Diacylglycerol O-acyltransferase 1 (DGAT1)

Linked pathways:
Glycolysis via Dihydroxyacetone phosphate

Proteins:
Glycerol-3-phosphate dehydrogenase [NAD(+)], cytoplasmic (GPD1, Q5EA88); Dihydroxyacetone phosphate acyltransferase (GNPAT, A4IF87); Lipin 1 (LPIN1, E1BPE8); Diacylglycerol O-acyltransferase 1 (DGAT1, Q8MK44); 1-acyl-sn-glycerol-3-phosphate acyltransferase alpha (AGPAT1, Q95JH2)

Metabolites:
Coenzyme A; DG(22:0/22:0/0:0); Dihydroxyacetone phosphate; Docosanoyl-CoA; Glycerol 3-phosphate; Hydrogen Ion; Isotetradecanoyl-CoA; LPA(22:0/0:0); NAD; NADH; PA(22:0/22:0); Phosphate; TG(22:0/22:0/i-14:0); Water

Summary:
A triglyceride (TG, triacylglycerol, TAG, or triacylglyceride) is an ester derived from glycerol and three fatty acids. Triglycerides are the main constituents of body fat in humans and other animals, as well as vegetable fat. They are also present in the blood to enable the bidirectional transference of adipose fat and blood glucose from the liver, and are a major component of human skin oils (Wikipedia). De novo biosynthesis of triglycerides is also known as the phosphatidic acid pathway, and it is mainly associated with the liver and adipose tissue. All membrane-localized enzymes are coloured dark green in the image. First, dihydroxyacetone phosphate (or glycerone phosphate) from glycolysis is used by the cytosolic enzyme glycerol-3-phosphate dehydrogenase [NAD(+)] to synthesize sn-glycerol 3-phosphate. Second, the mitochondrial outer membrane enzyme glycerol-3-phosphate acyltransferase esterifies an acyl-group to the sn-1 position of sn-glycerol 3-phosphate to form 1-acyl-sn-glycerol 3-phosphate (lysophosphatidic acid or LPA). The next three steps are localized to the endoplasmic reticulum membrane. The enzyme 1-acyl-sn-glycerol-3-phosphate acyltransferase converts LPA into phosphatidic acid (1,2-diacyl-sn-glycerol 3-phosphate) by esterifying an acyl-group to the sn-2 position of the glycerol backbone. Next, magnesium-dependent phosphatidate phosphatase catalyzes the conversion of phosphatidic acid into diacylglycerol. Last, the enzyme diacylglycerol O-acyltransferase synthesizes triacylglycerol from diacylglycerol and a fatty acyl-CoA.

References:
PMID 8944226

Pathway: De Novo Triacylglycerol Biosynthesis TG(22:0/22:0/i-14:0) (SMP0109886, PW110929)